One subsystem of Model Exported from COBRA Toolbox (emilpaulitz/PCM), a genome-scale metabolic model of an organism or community that the file does not name: 7 reactions and 1 gene.

- Uridine triphosphate + H+, proton + N-Acetyl-alpha-D-glucosamine 1-phosphate -> Diphosphate, Pyrophosphate + UDP-N-acetyl-alpha-D-glucosamine in the chloroplast. UTP:N-acetyl-alpha-D-glucosamine-1-phosphate uridylyltransferase, no gene assigned. Evidence and GPR from Uniprot or BRENDA
- Glutamine + D-Fructose 6-phosphate -> Glutamate + H+, proton + D-Glucosamine 6-phosphate in the chloroplast. L-glutamine:D-fructose-6-phosphate isomerase (deaminating);, no gene assigned. Evidence and GPR from Uniprot or BRENDA
- Glutamate + H+, proton + D-Glucosamine 6-phosphate -> Glutamine + D-Fructose 6-phosphate in the chloroplast. L-glutamine:D-fructose-6-phosphate isomerase (deaminating); (reversible), no gene assigned. Evidence and GPR from Uniprot or BRENDA
- D-Fructose 6-phosphate -> alpha-D-Glucose 6-phosphate in the chloroplast. alpha-D-Glucose 6-phosphate ketol-isomerase (reversible) (EC 5.3.1.9), encoded by ATN13_4G31630.
- alpha-D-Glucose 6-phosphate -> D-Fructose 6-phosphate in the chloroplast. alpha-D-Glucose 6-phosphate ketol-isomerase (EC 5.3.1.9), encoded by ATN13_4G31630.
- N-Acetyl-D-glucosamine 6-phosphate -> N-Acetyl-alpha-D-glucosamine 1-phosphate in the chloroplast. N-acetyl-D-glucosamine 1-phosphate 1,6-phosphomutase, no gene assigned. Evidence and GPR from Uniprot or BRENDA
- N-Acetyl-alpha-D-glucosamine 1-phosphate -> N-Acetyl-D-glucosamine 6-phosphate in the chloroplast. N-acetyl-D-glucosamine 1-phosphate 1,6-phosphomutase (reversible), no gene assigned. Evidence and GPR from Uniprot or BRENDA

Subsystem: MetaCyc:UDP-N-acetyl-D-glucosamine biosynthesis II